De Novo Triacylglycerol Biosynthesis TG(a-25:0/i-14:0/18:0) (SMP0039323, PW040227)

Organism: Homo sapiens
Category: Metabolic

Summary:
A triglyceride (TG, triacylglycerol, TAG, or triacylglyceride) is an ester derived from glycerol and three fatty acids. Triglycerides are the main constituents of body fat in humans and other animals, as well as vegetable fat. They are also present in the blood to enable the bidirectional transference of adipose fat and blood glucose from the liver, and are a major component of human skin oils. (Wikipedia) De novo biosynthesis of triglycerides is also known as the phosphatidic acid pathway, and it is mainly associated with the liver and adipose tissue. All membrane-localized enzymes are coloured dark green in the image. First, dihydroxyacetone phosphate (or glycerone phosphate) from glycolysis is used by the cytosolic enzyme glycerol-3-phosphate dehydrogenase [NAD(+)] to synthesize sn-glycerol 3-phosphate. Second, the mitochondrial outer membrane enzyme glycerol-3-phosphate acyltransferase esterifies an acyl-group to the sn-1 position of sn-glycerol 3-phosphate to form 1-acyl-sn-glycerol 3-phosphate (lysophosphatidic acid or LPA). The next three steps are localized to the endoplasmic reticulum membrane. The enzyme 1-acyl-sn-glycerol-3-phosphate acyltransferase converts LPA into phosphatidic acid (1,2-diacyl-sn-glycerol 3-phosphate) by esterifying an acyl-group to the sn-2 position of the glycerol backbone. Next, magnesium-dependent phosphatidate phosphatase catalyzes the conversion of phosphatidic acid into diacylglycerol. Last, the enzyme diacylglycerol O-acyltransferase synthesizes triacylglycerol from diacylglycerol and a fatty acyl-CoA.

Steps:
1. NADH + Dihydroxyacetone phosphate + Hydrogen Ion => NAD + Glycerol 3-phosphate; enzyme: Glycerol-3-phosphate dehydrogenase [NAD(+)], cytoplasmic (GPD1)
2. Anteisopentacosanoyl-CoA + Glycerol 3-phosphate => Coenzyme A + LPA(a-25:0/0:0); enzyme: Glycerol-3-phosphate acyltransferase 1, mitochondrial (GPAM)
3. LPA(a-25:0/0:0) + Isotetradecanoyl-CoA => Coenzyme A + PA(a-25:0/i-14:0); enzyme: 1-acyl-sn-glycerol-3-phosphate acyltransferase alpha (AGPAT1)
4. Water + PA(a-25:0/i-14:0) => DG(a-25:0/i-14:0/0:0) + Phosphate; enzyme: Phosphatidate phosphatase LPIN1 (LPIN1)
5. Stearoyl-CoA + DG(a-25:0/i-14:0/0:0) => Coenzyme A + TG(a-25:0/i-14:0/18:0); enzyme: Diacylglycerol O-acyltransferase 1 (DGAT1)

Linked pathways:
Glycolysis via Dihydroxyacetone phosphate

Proteins:
Glycerol-3-phosphate acyltransferase 1, mitochondrial (GPAM, Q9HCL2); Glycerol-3-phosphate dehydrogenase [NAD(+)], cytoplasmic (GPD1, P21695); 1-acyl-sn-glycerol-3-phosphate acyltransferase alpha (AGPAT1, Q99943); Diacylglycerol O-acyltransferase 1 (DGAT1, O75907); Phosphatidate phosphatase LPIN1 (LPIN1, Q14693)

Metabolites:
Anteisopentacosanoyl-CoA; Coenzyme A; DG(a-25:0/i-14:0/0:0); Dihydroxyacetone phosphate; Glycerol 3-phosphate; Hydrogen Ion; Isotetradecanoyl-CoA; LPA(a-25:0/0:0); NAD; NADH; PA(a-25:0/i-14:0); Phosphate; Stearoyl-CoA; TG(a-25:0/i-14:0/18:0); Water

References:
PMID 18238778, PMID 21873652, PMID 16214399, PMID 8944226, PMID 24549054, PMID 7772607, PMID 14702039, PMID 17974005